One subsystem of AGORA2 Helicobacter pylori GAM245Ai, a genome-scale metabolic model of Helicobacter pylori GAM245Ai, version 2.01: 211 reactions.
Reactions are grouped by the subsystem they have in other AGORA2 strains.

reaction | equation | compartment | EC | gene rule | PMID
7-Aminoclonazepam diffusion extracellular to periplasm | 7-Aminoclonazepam [extracellular] <-> 7-Aminoclonazepam [periplasm] | several | - | - | -
7-Aminoclonazepam transport, reversible, hypothetical reaction, periplasmatic | 7-Aminoclonazepam [periplasm] <-> 7-Aminoclonazepam [cytoplasm] | several | - | - | -
acetoacetate diffusion extracellular to periplasm | Acetoacetate [extracellular] <-> Acetoacetate [periplasm] | several | - | - | -
Acetoacetate Transport via Proton Symport, periplasmatic | Acetoacetate [periplasm] + H+ [periplasm] <-> Acetoacetate [cytoplasm] + H+ [cytoplasm] | several | - | - | -
acetate diffusion extracellular to periplasm | Acetate [extracellular] <-> Acetate [periplasm] | several | - | - | -
acetate transporter, periplasmatic | Acetate [periplasm] <-> Acetate [cytoplasm] | several | - | - | -
Adenosylcobalamin diffusion extracellular to periplasm | Adenosylcobalamin [extracellular] <-> Adenosylcobalamin [periplasm] | several | - | - | -
Adenosylcobalamin transport via ABC system, periplasmatic | Adenosylcobalamin [periplasm] + ATP [cytoplasm] + H2O [cytoplasm] -> Adenosylcobalamin [cytoplasm] + ADP [cytoplasm] + H+ [cytoplasm] + phosphate [cytoplasm] | several | - | - | -
2-Oxoglutarate diffusion extracellular to periplasm | 2-Oxoglutarate [extracellular] <-> 2-Oxoglutarate [periplasm] | several | - | - | -
2-oxoglutarate reversible transport via symport, periplasmatic | 2-Oxoglutarate [periplasm] + H+ [periplasm] <-> 2-Oxoglutarate [cytoplasm] + H+ [cytoplasm] | several | - | - | -
L-alanyl-L-aspartate diffusion extracellular to periplasm | L-alanyl-L-aspartate [extracellular] <-> L-alanyl-L-aspartate [periplasm] | several | - | - | -
L-alanyl-L-aspartate transport via ABC system, periplasmatic | L-alanyl-L-aspartate [periplasm] + ATP [cytoplasm] + H2O [cytoplasm] -> ADP [cytoplasm] + L-alanyl-L-aspartate [cytoplasm] + H+ [cytoplasm] + phosphate [cytoplasm] | several | - | - | -
L-alanyl-L-glutamine diffusion extracellular to periplasm | L-alanyl-L-glutamine [extracellular] <-> L-alanyl-L-glutamine [periplasm] | several | - | - | -
L-alanyl-L-glutamine transport via ABC system, periplasmatic | L-alanyl-L-glutamine [periplasm] + ATP [cytoplasm] + H2O [cytoplasm] -> ADP [cytoplasm] + L-alanyl-L-glutamine [cytoplasm] + H+ [cytoplasm] + phosphate [cytoplasm] | several | - | - | -
L-alanyl-L-glutamate diffusion extracellular to periplasm | L-alanyl-L-glutamate [extracellular] <-> L-alanyl-L-glutamate [periplasm] | several | - | - | -
L-alanyl-L-glutamate transport via ABC system, periplasmatic | L-alanyl-L-glutamate [periplasm] + ATP [cytoplasm] + H2O [cytoplasm] -> ADP [cytoplasm] + L-alanyl-L-glutamate [cytoplasm] + H+ [cytoplasm] + phosphate [cytoplasm] | several | - | - | -
L-alanylglycine diffusion extracellular to periplasm | L-alanylglycine [extracellular] <-> L-alanylglycine [periplasm] | several | - | - | -
L-alanylglycine transport via ABC system, periplasmatic | L-alanylglycine [periplasm] + ATP [cytoplasm] + H2O [cytoplasm] -> ADP [cytoplasm] + L-alanylglycine [cytoplasm] + H+ [cytoplasm] + phosphate [cytoplasm] | several | - | - | -
L-alanyl-L-histidine diffusion extracellular to periplasm | L-alanyl-L-histidine [extracellular] <-> L-alanyl-L-histidine [periplasm] | several | - | - | -
L-alanyl-L-histidine transport via ABC system, periplasmatic | L-alanyl-L-histidine [periplasm] + ATP [cytoplasm] + H2O [cytoplasm] -> ADP [cytoplasm] + L-alanyl-L-histidine [cytoplasm] + H+ [cytoplasm] + phosphate [cytoplasm] | several | - | - | -
L-alanyl-L-leucine diffusion extracellular to periplasm | L-alanyl-L-leucine [extracellular] <-> L-alanyl-L-leucine [periplasm] | several | - | - | -
L-alanyl-L-leucine transport via ABC system, periplasmatic | L-alanyl-L-leucine [periplasm] + ATP [cytoplasm] + H2O [cytoplasm] -> ADP [cytoplasm] + L-alanyl-L-leucine [cytoplasm] + H+ [cytoplasm] + phosphate [cytoplasm] | several | - | - | -
L-alanyl-L-threonine diffusion extracellular to periplasm | L-alanyl-L-threonine [extracellular] <-> L-alanyl-L-threonine [periplasm] | several | - | - | -
L-alanyl-L-threonine transport via ABC system, periplasmatic | L-alanyl-L-threonine [periplasm] + ATP [cytoplasm] + H2O [cytoplasm] -> ADP [cytoplasm] + L-alanyl-L-threonine [cytoplasm] + H+ [cytoplasm] + phosphate [cytoplasm] | several | - | - | -
L-alanine diffusion extracellular to periplasm | L-alanine [extracellular] <-> L-alanine [periplasm] | several | - | - | -
L-Alanine Reversible Transport via Proton Symport, periplasmatic | L-alanine [periplasm] + H+ [periplasm] <-> L-alanine [cytoplasm] + H+ [cytoplasm] | several | - | - | -
7-Amino Nitrozepam diffusion extracellular to periplasm | 7-Amino Nitrozepam [extracellular] <-> 7-Amino Nitrozepam [periplasm] | several | - | - | -
7-Amino Nitrozepam transport, reversible, hypothetical reaction, periplasmatic | 7-Amino Nitrozepam [periplasm] <-> 7-Amino Nitrozepam [cytoplasm] | several | - | - | -
D-Arabinose diffusion extracellular to periplasm | D-Arabinose [extracellular] <-> D-Arabinose [periplasm] | several | - | - | -
D-Arabinose transport via proton symport, periplasmatic | D-Arabinose [periplasm] + H+ [periplasm] <-> D-Arabinose [cytoplasm] + H+ [cytoplasm] | several | - | - | -
L-arginine diffusion extracellular to periplasm | L-arginine [extracellular] <-> L-arginine [periplasm] | several | - | - | -
L arginine transport in via proton symport, periplasmatic | L-arginine [periplasm] + H+ [periplasm] -> L-arginine [cytoplasm] + H+ [cytoplasm] | several | - | - | -
L-asparagine diffusion extracellular to periplasm | L-asparagine [extracellular] <-> L-asparagine [periplasm] | several | - | - | -
L-asparagine reversible transport via proton symport, periplasmatic | L-asparagine [periplasm] + H+ [periplasm] <-> L-asparagine [cytoplasm] + H+ [cytoplasm] | several | - | - | -
L-aspartate diffusion extracellular to periplasm | L-aspartate [extracellular] <-> L-aspartate [periplasm] | several | - | - | -
L-aspartate reversible transport via proton symport, periplasmatic | L-aspartate [periplasm] + H+ [periplasm] <-> L-aspartate [cytoplasm] + H+ [cytoplasm] | several | - | - | -
Biotin diffusion extracellular to periplasm | Biotin [extracellular] <-> Biotin [periplasm] | several | - | - | -
butyrate diffusion extracellular to periplasm | Butyrate [extracellular] <-> Butyrate [periplasm] | several | - | - | -
Butyrate Transport via Proton Symport, Reversible, periplasmatic | Butyrate [periplasm] + H+ [periplasm] <-> Butyrate [cytoplasm] + H+ [cytoplasm] | several | - | - | -
Benzamide transport via proton symport, periplasm | Benzamide [periplasm] + H+ [periplasm] <-> Benzamide [cytoplasm] + H+ [cytoplasm] | several | - | - | -
beta-glucuronidase reaction product export Benzoate, periplasmatic | benzoate [cytoplasm] -> benzoate [periplasm] | several | - | - | -
benzoate diffusion extracellular to periplasm | benzoate [extracellular] <-> benzoate [periplasm] | several | - | - | -
chenodeoxycholate diffusion extracellular to periplasm | chenodeoxycholate [extracellular] <-> chenodeoxycholate [periplasm] | several | - | - | -
calcium(2+) diffusion extracellular to periplasm | calcium(2+) [extracellular] <-> calcium(2+) [periplasm] | several | 3.6.3.8 | - | -
Calcium transport via proton antiport, irreversible, periplasmatic | calcium(2+) [periplasm] + H+ [cytoplasm] -> calcium(2+) [cytoplasm] + H+ [periplasm] | several | - | - | -
L-cysteinylglycine diffusion extracellular to periplasm | L-cysteinylglycine [extracellular] <-> L-cysteinylglycine [periplasm] | several | - | - | -
L-cysteinylglycine transport via ABC system, periplasmatic | ATP [cytoplasm] + L-cysteinylglycine [periplasm] + H2O [cytoplasm] -> ADP [cytoplasm] + L-cysteinylglycine [cytoplasm] + H+ [cytoplasm] + phosphate [cytoplasm] | several | - | - | -
Chloramphenicol diffusion extracellular to periplasm | Chloramphenicol [extracellular] <-> Chloramphenicol [periplasm] | several | - | - | -
Chloramphenicol transport, reversible, hypothetical reaction, periplasmatic | Chloramphenicol [periplasm] <-> Chloramphenicol [cytoplasm] | several | - | - | -
Cholate diffusion extracellular to periplasm | Cholate [extracellular] <-> Cholate [periplasm] | several | - | - | -
Chloride diffusion extracellular to periplasm | Chloride [extracellular] <-> Chloride [periplasm] | several | - | - | -
Major Facilitator(MFS) TCDB:2.A.1.14.6, periplasmatic | Chloride [periplasm] <-> Chloride [cytoplasm] | several | - | - | -
carbon dioxide diffusion extracellular to periplasm | CO2 [extracellular] <-> CO2 [periplasm] | several | - | - | -
CO2 Transporter via Diffusion, periplasmatic | CO2 [periplasm] <-> CO2 [cytoplasm] | several | - | - | -
Co2+ diffusion extracellular to periplasm | Co2+ [extracellular] <-> Co2+ [periplasm] | several | - | - | -
cobalt transport in/out via permease (no H+), periplasmatic | Co2+ [cytoplasm] <-> Co2+ [periplasm] | several | - | - | -
Cu2+ diffusion extracellular to periplasm | Cu2+ [extracellular] <-> Cu2+ [periplasm] | several | - | - | -
Copper transport via ABC system, periplasmatic | ATP [cytoplasm] + Cu2+ [periplasm] + H2O [cytoplasm] -> ADP [cytoplasm] + Cu2+ [cytoplasm] + H+ [cytoplasm] + phosphate [cytoplasm] | several | - | - | -
L-cysteine diffusion extracellular to periplasm | L-cysteine [extracellular] <-> L-cysteine [periplasm] | several | - | - | -
L-cysteine reversible transport via proton symport, periplasmatic | L-cysteine [periplasm] + H+ [periplasm] <-> L-cysteine [cytoplasm] + H+ [cytoplasm] | several | - | - | -
Clonazepam diffusion extracellular to periplasm | Clonazepam [extracellular] <-> Clonazepam [periplasm] | several | - | - | -
Clonazepam transport, reversible, hypothetical reaction, periplasmatic | Clonazepam [periplasm] <-> Clonazepam [cytoplasm] | several | - | - | -
deoxycholic acid diffusion extracellular to periplasm | deoxycholic acid [extracellular] <-> deoxycholic acid [periplasm] | several | - | - | -
glycochenodeoxycholate diffusion extracellular to periplasm | glycochenodeoxycholate [extracellular] <-> glycochenodeoxycholate [periplasm] | several | - | - | -
Fe2+ diffusion extracellular to periplasm | Fe2+ [extracellular] <-> Fe2+ [periplasm] | several | - | - | -
iron (II) transport via ABC system, periplasmatic | ATP [cytoplasm] + Fe2+ [periplasm] + H2O [cytoplasm] -> ADP [cytoplasm] + Fe2+ [cytoplasm] + H+ [cytoplasm] + phosphate [cytoplasm] | several | - | - | -
Fe3+ diffusion extracellular to periplasm | Fe3+ [extracellular] <-> Fe3+ [periplasm] | several | - | - | -
iron (III) transport via ABC system, periplasmatic | ATP [cytoplasm] + Fe3+ [periplasm] + H2O [cytoplasm] -> ADP [cytoplasm] + Fe3+ [cytoplasm] + H+ [cytoplasm] + phosphate [cytoplasm] | several | 3.6.3.30 | - | -
Folate diffusion extracellular to periplasm | Folate [extracellular] <-> Folate [periplasm] | several | - | - | -
FOLt, periplasmatic | Folate [periplasm] + H+ [periplasm] <-> Folate [cytoplasm] + H+ [cytoplasm] | several | - | - | -
Fumarate diffusion extracellular to periplasm | Fumarate [extracellular] <-> Fumarate [periplasm] | several | - | - | -
fumarate reversible transport via symport, periplasmatic | Fumarate [periplasm] + H+ [periplasm] <-> Fumarate [cytoplasm] + H+ [cytoplasm] | several | - | - | -
D-Galactose diffusion extracellular to periplasm | D-Galactose [extracellular] <-> D-Galactose [periplasm] | several | - | - | -
D-Galactose Transport via Proton Symport, periplasmatic | D-Galactose [periplasm] + 2 H+ [periplasm] <-> D-Galactose [cytoplasm] + 2 H+ [cytoplasm] | several | - | - | -
Glycocholate diffusion extracellular to periplasm | glycocholate [extracellular] <-> glycocholate [periplasm] | several | - | - | -
D-gluconate diffusion extracellular to periplasm | D-gluconate [extracellular] <-> D-gluconate [periplasm] | several | - | - | -
D-gluconate transport via proton symport, reversible, periplasmatic | D-gluconate [periplasm] + H+ [periplasm] <-> D-gluconate [cytoplasm] + H+ [cytoplasm] | several | - | - | -
D-glucose diffusion extracellular to periplasm | D-glucose [extracellular] <-> D-glucose [periplasm] | several | - | - | -
D-glucose transport in via proton symport, periplasmatic | D-glucose [periplasm] + H+ [periplasm] -> D-glucose [cytoplasm] + H+ [cytoplasm] | several | - | - | -
L-glutamine diffusion extracellular to periplasm | L-glutamine [extracellular] <-> L-glutamine [periplasm] | several | - | - | -
L-glutamate diffusion extracellular to periplasm | L-glutamate [extracellular] <-> L-glutamate [periplasm] | several | - | - | -
Na+/glutamate symport (reversible), periplasmatic | L-glutamate [periplasm] + Sodium [periplasm] <-> L-glutamate [cytoplasm] + Sodium [cytoplasm] | several | - | - | -
Glycyl-L-asparagine diffusion extracellular to periplasm | Glycyl-L-asparagine [extracellular] <-> Glycyl-L-asparagine [periplasm] | several | - | - | -
Glycyl-L-asparagine transport via ABC system, periplasmatic | ATP [cytoplasm] + Glycyl-L-asparagine [periplasm] + H2O [cytoplasm] -> ADP [cytoplasm] + Glycyl-L-asparagine [cytoplasm] + H+ [cytoplasm] + phosphate [cytoplasm] | several | - | - | -
Glycyl-L-aspartate diffusion extracellular to periplasm | Glycyl-L-aspartate [extracellular] <-> Glycyl-L-aspartate [periplasm] | several | - | - | -
Glycyl-L-aspartate transport via ABC system, periplasmatic | ATP [cytoplasm] + Glycyl-L-aspartate [periplasm] + H2O [cytoplasm] -> ADP [cytoplasm] + Glycyl-L-aspartate [cytoplasm] + H+ [cytoplasm] + phosphate [cytoplasm] | several | - | - | -
glycine betaine diffusion extracellular to periplasm | glycine betaine [extracellular] <-> glycine betaine [periplasm] | several | - | - | -
Glycine betaine transport via ABC system, periplasmatic | ATP [cytoplasm] + glycine betaine [periplasm] + H2O [cytoplasm] -> ADP [cytoplasm] + glycine betaine [cytoplasm] + H+ [cytoplasm] + phosphate [cytoplasm] | several | - | - | -
Gly-Cys diffusion extracellular to periplasm | Gly-Cys [extracellular] <-> Gly-Cys [periplasm] | several | - | - | -
Gly-Cys ABC transporter, periplasmatic | ATP [cytoplasm] + Gly-Cys [periplasm] + H2O [cytoplasm] -> ADP [cytoplasm] + Gly-Cys [cytoplasm] + H+ [cytoplasm] + phosphate [cytoplasm] | several | - | - | -
Glycerol diffusion extracellular to periplasm | Glycerol [extracellular] <-> Glycerol [periplasm] | several | - | - | -
Glycerol Transport via Channel, periplasmatic | Glycerol [cytoplasm] <-> Glycerol [periplasm] | several | - | - | -
Glycyl-L-glutamine diffusion extracellular to periplasm | Glycyl-L-glutamine [extracellular] <-> Glycyl-L-glutamine [periplasm] | several | - | - | -
Glycyl-L-glutamine transport via ABC system, periplasmatic | ATP [cytoplasm] + Glycyl-L-glutamine [periplasm] + H2O [cytoplasm] -> ADP [cytoplasm] + Glycyl-L-glutamine [cytoplasm] + H+ [cytoplasm] + phosphate [cytoplasm] | several | - | - | -
Glycyl-L-glutamate diffusion extracellular to periplasm | Glycyl-L-glutamate [extracellular] <-> Glycyl-L-glutamate [periplasm] | several | - | - | -
Glycyl-L-glutamate transport via ABC system, periplasmatic | ATP [cytoplasm] + Glycyl-L-glutamate [periplasm] + H2O [cytoplasm] -> ADP [cytoplasm] + Glycyl-L-glutamate [cytoplasm] + H+ [cytoplasm] + phosphate [cytoplasm] | several | - | - | -
Glycylleucine diffusion extracellular to periplasm | Glycylleucine [extracellular] <-> Glycylleucine [periplasm] | several | - | - | -
Transport of Glycylleucine by the Apical Pept1 Amino Acid Transporters, periplasmatic | Glycylleucine [periplasm] + H+ [periplasm] -> Glycylleucine [cytoplasm] + H+ [cytoplasm] | several | - | - | -
Glycyl-L-methionine diffusion extracellular to periplasm | Glycyl-L-methionine [extracellular] <-> Glycyl-L-methionine [periplasm] | several | - | - | -
Glycyl-L-methionine transport via ABC system, periplasmatic | ATP [cytoplasm] + Glycyl-L-methionine [periplasm] + H2O [cytoplasm] -> ADP [cytoplasm] + Glycyl-L-methionine [cytoplasm] + H+ [cytoplasm] + phosphate [cytoplasm] | several | - | - | -
Glycylphenylalanine diffusion extracellular to periplasm | Glycylphenylalanine [extracellular] <-> Glycylphenylalanine [periplasm] | several | - | - | -
Glycyl-L-phenylalanine transport via ABC system, periplasmatic | ATP [cytoplasm] + Glycylphenylalanine [periplasm] + H2O [cytoplasm] -> ADP [cytoplasm] + Glycylphenylalanine [cytoplasm] + H+ [cytoplasm] + phosphate [cytoplasm] | several | - | - | -
Glycylproline diffusion extracellular to periplasm | Glycylproline [extracellular] <-> Glycylproline [periplasm] | several | - | - | -
Glycyl-L-proline transport via ABC system, periplasmatic | ATP [cytoplasm] + Glycylproline [periplasm] + H2O [cytoplasm] -> ADP [cytoplasm] + Glycylproline [cytoplasm] + H+ [cytoplasm] + phosphate [cytoplasm] | several | - | - | -
Glycyl-L-tyrosine diffusion extracellular to periplasm | Glycyl-L-tyrosine [extracellular] <-> Glycyl-L-tyrosine [periplasm] | several | - | - | -
Glycyl-L-tyrosine transport via ABC system, periplasmatic | ATP [cytoplasm] + Glycyl-L-tyrosine [periplasm] + H2O [cytoplasm] -> ADP [cytoplasm] + Glycyl-L-tyrosine [cytoplasm] + H+ [cytoplasm] + phosphate [cytoplasm] | several | - | - | -
Glycine diffusion extracellular to periplasm | Glycine [extracellular] <-> Glycine [periplasm] | several | - | - | -
Water diffusion extracellular to periplasm | H2O [extracellular] <-> H2O [periplasm] | several | - | - | -
H2O Transport via Diffusion, periplasmatic | H2O [periplasm] <-> H2O [cytoplasm] | several | - | - | -
Hydrogen sulfide diffusion extracellular to periplasm | Hydrogen sulfide [extracellular] <-> Hydrogen sulfide [periplasm] | several | - | - | -
h2s transport (diffusion), periplasmatic | Hydrogen sulfide [periplasm] <-> Hydrogen sulfide [cytoplasm] | several | - | - | -
L-histidine diffusion extracellular to periplasm | L-histidine [extracellular] <-> L-histidine [periplasm] | several | - | - | -
L-histidine reversible transport via proton symport, periplasmatic | H+ [periplasm] + L-histidine [periplasm] <-> H+ [cytoplasm] + L-histidine [cytoplasm] | several | - | - | -
Hypoxanthine diffusion extracellular to periplasm | Hypoxanthine [extracellular] <-> Hypoxanthine [periplasm] | several | - | - | -
Hypoxanthine Transport, periplasmatic | Hypoxanthine [periplasm] <-> Hypoxanthine [cytoplasm] | several | - | - | -
proton diffusion extracellular to periplasm | H+ [extracellular] <-> H+ [periplasm] | several | - | - | -
L-isoleucine diffusion extracellular to periplasm | L-isoleucine [extracellular] <-> L-isoleucine [periplasm] | several | - | - | -
L-isoleucine reversible transport via proton symport, periplasmatic | H+ [periplasm] + L-isoleucine [periplasm] <-> H+ [cytoplasm] + L-isoleucine [cytoplasm] | several | - | - | -
potassium diffusion extracellular to periplasm | potassium [extracellular] <-> potassium [periplasm] | several | - | - | -
potassium transport via uniport reversible (facilitated diffusion), periplasmatic | potassium [periplasm] <-> potassium [cytoplasm] | several | - | - | -
ZN2t4, periplasmatic | H+ [periplasm] + potassium [periplasm] + Zinc [cytoplasm] <-> H+ [cytoplasm] + potassium [cytoplasm] + Zinc [periplasm] | several | - | - | -
Zinc diffusion extracellular to periplasm | Zinc [extracellular] <-> Zinc [periplasm] | several | - | - | -
L-lactate diffusion extracellular to periplasm | L-lactate [extracellular] <-> L-lactate [periplasm] | several | - | - | -
L-Lactate Reversible Transport via Proton Symport, periplasmatic | H+ [periplasm] + L-lactate [periplasm] <-> H+ [cytoplasm] + L-lactate [cytoplasm] | several | - | - | -
L-leucine diffusion extracellular to periplasm | L-leucine [extracellular] <-> L-leucine [periplasm] | several | - | - | -
L-leucine reversible transport via proton symport, periplasmatic | H+ [periplasm] + L-leucine [periplasm] <-> H+ [cytoplasm] + L-leucine [cytoplasm] | several | - | - | -
L-lysine diffusion extracellular to periplasm | L-lysine [extracellular] <-> L-lysine [periplasm] | several | - | - | -
L-lysine transport out via proton antiport (cytoplasm to extracellular), periplasmatic | H+ [periplasm] + L-lysine [cytoplasm] -> H+ [cytoplasm] + L-lysine [periplasm] | several | - | - | -
Glycodeoxycholic Acid diffusion extracellular to periplasm | Glycodeoxycholic Acid [extracellular] <-> Glycodeoxycholic Acid [periplasm] | several | - | - | -
(S)-malate(2-) diffusion extracellular to periplasm | L-malate [extracellular] <-> L-malate [periplasm] | several | - | - | -
na1[c]/malate symporter, periplasmatic | L-malate [periplasm] + Sodium [periplasm] <-> L-malate [cytoplasm] + Sodium [cytoplasm] | several | - | - | -
L-malate reversible transport via proton symport, periplasmatic | H+ [periplasm] + L-malate [periplasm] <-> H+ [cytoplasm] + L-malate [cytoplasm] | several | - | - | -
L-methionyl-L-alanine diffusion extracellular to periplasm | L-methionyl-L-alanine [extracellular] <-> L-methionyl-L-alanine [periplasm] | several | - | - | -
L-methionyl-L-alanine transport via ABC system, periplasmatic | ATP [cytoplasm] + H2O [cytoplasm] + L-methionyl-L-alanine [periplasm] -> ADP [cytoplasm] + H+ [cytoplasm] + L-methionyl-L-alanine [cytoplasm] + phosphate [cytoplasm] | several | - | - | -
L-methionine-R-sulfoxide diffusion extracellular to periplasm | L-methionine-R-sulfoxide [extracellular] <-> L-methionine-R-sulfoxide [periplasm] | several | - | - | -
L-methionine R-oxide transport via ABC system, periplasmatic | ATP [cytoplasm] + H2O [cytoplasm] + L-methionine-R-sulfoxide [periplasm] -> ADP [cytoplasm] + H+ [cytoplasm] + L-methionine-R-sulfoxide [cytoplasm] + phosphate [cytoplasm] | several | - | - | -
L-Methionine Sulfoxide diffusion extracellular to periplasm | L-Methionine Sulfoxide [extracellular] <-> L-Methionine Sulfoxide [periplasm] | several | - | - | -
L-methionine S-oxide transport via ABC system, periplasmatic | ATP [cytoplasm] + H2O [cytoplasm] + L-Methionine Sulfoxide [periplasm] -> ADP [cytoplasm] + H+ [cytoplasm] + L-Methionine Sulfoxide [cytoplasm] + phosphate [cytoplasm] | several | - | - | -
D-Methionine diffusion extracellular to periplasm | D-Methionine [extracellular] <-> D-Methionine [periplasm] | several | - | - | -
D-methionine transport via ABC system, periplasmatic | ATP [cytoplasm] + H2O [cytoplasm] + D-Methionine [periplasm] -> ADP [cytoplasm] + H+ [cytoplasm] + D-Methionine [cytoplasm] + phosphate [cytoplasm] | several | - | - | -
L-methionine diffusion extracellular to periplasm | L-methionine [extracellular] <-> L-methionine [periplasm] | several | - | - | -
L-methionine transport via ABC system, periplasmatic | ATP [cytoplasm] + H2O [cytoplasm] + L-methionine [periplasm] -> ADP [cytoplasm] + H+ [cytoplasm] + L-methionine [cytoplasm] + phosphate [cytoplasm] | several | - | - | -
magnesium diffusion extracellular to periplasm | magnesium [extracellular] <-> magnesium [periplasm] | several | - | - | -
magnesium transport via ABC system, periplasmatic | ATP [cytoplasm] + H2O [cytoplasm] + magnesium [periplasm] -> ADP [cytoplasm] + H+ [cytoplasm] + magnesium [cytoplasm] + phosphate [cytoplasm] | several | - | - | -
magnesium transport in/out via permease (no H+), periplasmatic | magnesium [cytoplasm] <-> magnesium [periplasm] | several | - | - | -
Menaquinone Secretion/ Uptake (Menaquinone 8), periplasmatic | Menaquinone 8 [cytoplasm] <-> Menaquinone 8 [periplasm] | several | - | - | -
Menaquinone 8 diffusion extracellular to periplasm | Menaquinone 8 [extracellular] <-> Menaquinone 8 [periplasm] | several | - | - | -
Mn2+ diffusion extracellular to periplasm | Mn2+ [extracellular] <-> Mn2+ [periplasm] | several | - | - | -
manganese transport in via proton symport, periplasmatic | H+ [periplasm] + Mn2+ [periplasm] -> H+ [cytoplasm] + Mn2+ [cytoplasm] | several | - | - | -
Sodium diffusion extracellular to periplasm | Sodium [extracellular] <-> Sodium [periplasm] | several | - | - | -
nark, periplasmatic | Nitrite [cytoplasm] -> Nitrite [periplasm] | several | - | - | -
Nitrite diffusion extracellular to periplasm | Nitrite [extracellular] <-> Nitrite [periplasm] | several | - | - | -
sodium transport out via proton antiport, periplasmatic | H+ [periplasm] + Sodium [cytoplasm] -> H+ [cytoplasm] + Sodium [periplasm] | several | - | - | -
Nicotinamide transport by proton symport reversible, periplasmatic | H+ [cytoplasm] + Nicotinamide [cytoplasm] <-> H+ [periplasm] + Nicotinamide [periplasm] | several | - | - | -
Nicotinamide diffusion extracellular to periplasm | Nicotinamide [extracellular] <-> Nicotinamide [periplasm] | several | - | - | -
Nitrosochloramphenicol diffusion extracellular to periplasm | Nitrosochloramphenicol [extracellular] <-> Nitrosochloramphenicol [periplasm] | several | - | - | -
Nitrosochloramphenicol transport, reversible, hypothetical reaction, periplasmatic | Nitrosochloramphenicol [periplasm] <-> Nitrosochloramphenicol [cytoplasm] | several | - | - | -
Transport of Ammonium ion, periplasmatic | Ammonium [periplasm] <-> Ammonium [cytoplasm] | several | - | - | -
Ammonium diffusion extracellular to periplasm | Ammonium [extracellular] <-> Ammonium [periplasm] | several | - | - | -
nickel diffusion extracellular to periplasm | nickel [extracellular] <-> nickel [periplasm] | several | - | - | -
nickel transport via ABC system, periplasmatic | ATP [cytoplasm] + H2O [cytoplasm] + nickel [periplasm] -> ADP [cytoplasm] + H+ [cytoplasm] + nickel [cytoplasm] + phosphate [cytoplasm] | several | - | - | -
Nitrazepam, Benzalin, Neozepam diffusion extracellular to periplasm | Nitrazepam, Benzalin, Neozepam [extracellular] <-> Nitrazepam, Benzalin, Neozepam [periplasm] | several | - | - | -
Nitrazepam transport, reversible, hypothetical reaction, periplasmatic | Nitrazepam, Benzalin, Neozepam [periplasm] <-> Nitrazepam, Benzalin, Neozepam [cytoplasm] | several | - | - | -
O2 transport in via diffusion, periplasmatic | O2 [periplasm] -> O2 [cytoplasm] | several | - | - | -
O2 diffusion extracellular to periplasm | O2 [extracellular] <-> O2 [periplasm] | several | - | - | -
Protoheme diffusion extracellular to periplasm | Protoheme [extracellular] <-> Protoheme [periplasm] | several | - | - | -
Heme transport via ABC system, periplasmatic | ATP [cytoplasm] + H2O [cytoplasm] + Protoheme [periplasm] -> ADP [cytoplasm] + H+ [cytoplasm] + Protoheme [cytoplasm] + phosphate [cytoplasm] | several | - | - | -
L-phenylalanine diffusion extracellular to periplasm | L-phenylalanine [extracellular] <-> L-phenylalanine [periplasm] | several | - | - | -
L-phenylalanine reversible transport via proton symport, periplasmatic | H+ [periplasm] + L-phenylalanine [periplasm] <-> H+ [cytoplasm] + L-phenylalanine [cytoplasm] | several | - | - | -
Pimelate diffusion extracellular to periplasm | Pimelate [extracellular] <-> Pimelate [periplasm] | several | - | - | -
pimelate transport via diffusion, reversible, periplasmatic | Pimelate [periplasm] <-> Pimelate [cytoplasm] | several | - | - | -
Transport of Orthophosphate, periplasmatic | H+ [periplasm] + phosphate [periplasm] <-> H+ [cytoplasm] + phosphate [cytoplasm] | several | - | - | -
hydrogenphosphate diffusion extracellular to periplasm | phosphate [extracellular] <-> phosphate [periplasm] | several | - | - | -
(R)-Pantothenate diffusion extracellular to periplasm | (R)-Pantothenate [extracellular] <-> (R)-Pantothenate [periplasm] | several | - | - | -
Pantothenate sodium symporter, periplasmatic | Sodium [periplasm] + (R)-Pantothenate [periplasm] -> Sodium [cytoplasm] + (R)-Pantothenate [cytoplasm] | several | - | - | -
Diphosphate export via proton symport, periplasmatic | H+ [cytoplasm] + Diphosphate [cytoplasm] -> H+ [periplasm] + Diphosphate [periplasm] | several | - | - | -
Diphosphate diffusion extracellular to periplasm | Diphosphate [extracellular] <-> Diphosphate [periplasm] | several | - | - | -
L-proline diffusion extracellular to periplasm | L-proline [extracellular] <-> L-proline [periplasm] | several | - | - | -
Transport of Proline via Pat4, periplasmatic | L-proline [periplasm] <-> L-proline [cytoplasm] | several | - | - | -
L-proline transport via ABC system, periplasmatic | ATP [cytoplasm] + H2O [cytoplasm] + L-proline [periplasm] -> ADP [cytoplasm] + H+ [cytoplasm] + phosphate [cytoplasm] + L-proline [cytoplasm] | several | - | - | -
L proline transport in via proton symport, periplasmatic | H+ [periplasm] + L-proline [periplasm] -> H+ [cytoplasm] + L-proline [cytoplasm] | several | - | - | -
Na+/Proline-L Symporter, periplasmatic | Sodium [periplasm] + L-proline [periplasm] -> Sodium [cytoplasm] + L-proline [cytoplasm] | several | - | - | -
Putrescine diffusion extracellular to periplasm | Putrescine [extracellular] <-> Putrescine [periplasm] | several | - | - | -
putrescine transport in via proton symport, periplasmatic | H+ [periplasm] + Putrescine [periplasm] -> H+ [cytoplasm] + Putrescine [cytoplasm] | several | - | - | -
Pyridoxine diffusion extracellular to periplasm | Pyridoxine [extracellular] <-> Pyridoxine [periplasm] | several | - | - | -
Pyridoxine transport via ECF transporter, periplasmatic | ATP [cytoplasm] + H2O [cytoplasm] + Pyridoxine [periplasm] -> ADP [cytoplasm] + H+ [cytoplasm] + phosphate [cytoplasm] + Pyridoxine [cytoplasm] | several | - | - | -
pyruvate diffusion extracellular to periplasm | Pyruvate [extracellular] <-> Pyruvate [periplasm] | several | - | - | -
Transport of Pyruvate Reversible via Proton Symport, periplasmatic | H+ [periplasm] + Pyruvate [periplasm] <-> H+ [cytoplasm] + Pyruvate [cytoplasm] | several | - | - | -
Riboflavin diffusion extracellular to periplasm | Riboflavin [extracellular] <-> Riboflavin [periplasm] | several | - | - | -
riboflavin transport in via proton symport reversible, periplasmatic | H+ [periplasm] + Riboflavin [periplasm] <-> H+ [cytoplasm] + Riboflavin [cytoplasm] | several | - | - | -
L-serine diffusion extracellular to periplasm | L-serine [extracellular] <-> L-serine [periplasm] | several | - | - | -
Major Facilitator (Mfs) Tcdb:2.A.18.8.1, periplasmatic | H+ [periplasm] + L-serine [periplasm] -> H+ [cytoplasm] + L-serine [cytoplasm] | several | - | - | -
Major Facilitator (Mfs) Tcdb:2.A.1.44.1, periplasmatic | L-serine [periplasm] <-> L-serine [cytoplasm] | several | - | - | -
sulfate diffusion extracellular to periplasm | sulfate [extracellular] <-> sulfate [periplasm] | several | - | - | -
sulfate transport in via proton symport, periplasmatic | H+ [periplasm] + sulfate [periplasm] <-> H+ [cytoplasm] + sulfate [cytoplasm] | several | - | - | -
Spermidine diffusion extracellular to periplasm | Spermidine [extracellular] <-> Spermidine [periplasm] | several | - | - | -
spermidine transport via ABC system, periplasmatic | ATP [cytoplasm] + H2O [cytoplasm] + Spermidine [periplasm] -> ADP [cytoplasm] + H+ [cytoplasm] + phosphate [cytoplasm] + Spermidine [cytoplasm] | several | 3.6.3.31 | - | -
Succinate diffusion extracellular to periplasm | Succinate [extracellular] <-> Succinate [periplasm] | several | - | - | -
succinate transport via proton symport, periplasmatic | H+ [periplasm] + Succinate [periplasm] <-> H+ [cytoplasm] + Succinate [cytoplasm] | several | - | - | -
Taurine diffusion extracellular to periplasm | Taurine [extracellular] <-> Taurine [periplasm] | several | - | - | -
Taurocholate diffusion extracellular to periplasm | taurocholate [extracellular] <-> taurocholate [periplasm] | several | - | - | -
taurochenodeoxycholate diffusion extracellular to periplasm | taurochenodeoxycholate [extracellular] <-> taurochenodeoxycholate [periplasm] | several | - | - | -
Taurodeoxycholic acid diffusion extracellular to periplasm | Taurodeoxycholic acid [extracellular] <-> Taurodeoxycholic acid [periplasm] | several | - | - | -
Thiamin diffusion extracellular to periplasm | Thiamin [extracellular] <-> Thiamin [periplasm] | several | - | - | -
Thiamine Transport in via Proton Antiport, periplasmatic | H+ [cytoplasm] + Thiamin [periplasm] <-> H+ [periplasm] + Thiamin [cytoplasm] | several | - | - | -
Thymidine diffusion extracellular to periplasm | Thymidine [extracellular] <-> Thymidine [periplasm] | several | - | - | -
Thymidine Transport in via Proton Symport Reversible, periplasmatic | H+ [periplasm] + Thymidine [periplasm] <-> H+ [cytoplasm] + Thymidine [cytoplasm] | several | - | - | -
Urea diffusion extracellular to periplasm | Urea [extracellular] <-> Urea [periplasm] | several | - | - | -
Urea Transport via Facilitate Diffusion, periplasmatic | Urea [periplasm] <-> Urea [cytoplasm] | several | - | - | -
L-valine diffusion extracellular to periplasm | L-valine [extracellular] <-> L-valine [periplasm] | several | - | - | -
L-valine reversible transport via proton symport, periplasmatic | H+ [periplasm] + L-valine [periplasm] <-> H+ [cytoplasm] + L-valine [cytoplasm] | several | - | - | -

Subsystem: Transport, periplasmatic